pcSecKmarx_NG (edkerk/pcSecYeastSpecies): genome-scale metabolic model of an organism or community that the file does not name
File pcSecKmarx_NG.mat in the GitHub repository edkerk/pcSecYeastSpecies.

The model has 50017 reactions, 29435 metabolites and 996 genes. Metabolites by compartment: cytoplasm 17610, endoplasmic reticulum 6988, Golgi 2652, mitochondrion 767, nucleus 583, cell envelope 275, extracellular 203, endoplasmic reticulum membrane 100, unstated 74, mitochondrial membrane 53, peroxisome 49, vacuole 30, vacuolar membrane 22, Golgi membrane 20, lipid particle 9.
The model file names no subsystems; reactions are grouped by the subsystem or pathway that their identifiers have in BiGG, VMH, KEGG or MetaCyc, so a group may be only a fragment of its pathway.

Subsystems (reactions, genes):
- Transport: 21501, 269
- Reactions with no subsystem: 17609, 738
- Exchange and demand reactions: 10907, 0

Biomass reaction biomass pseudoreaction: 10 ATP [cytoplasm] + 1e-06 coenzyme A [cytoplasm] + 10 H2O [cytoplasm] + 1e-06 NAD [cytoplasm] + 1e-06 NADP(+) [cytoplasm] + 1e-06 glutathione [cytoplasm] + 1e-06 THF [cytoplasm] + 1e-06 FAD [cytoplasm] + 0.02 sulphate [cytoplasm] + 1e-06 3,5-cyclic AMP [cytoplasm] + 1e-06 TTP [cytoplasm] + 0.00099 riboflavin [cytoplasm] + 1e-06 ferroheme b [mitochondrion] + 0.152999 protein [cytoplasm] + 0.407 carbohydrate [cytoplasm] + 0.02949 lipid [cytoplasm] + 0.063 RNA [cytoplasm] + 0.039568 DNA [cytoplasm] => 10 ADP [cytoplasm] + 10 phosphate [cytoplasm] + biomass [extracellular]